AGORA2 Escherichia coli KTE190: Ascorbate and aldarate metabolism
Organism: Escherichia coli KTE190
8 reactions and 13 genes.

reaction | equation | compartment | EC | gene rule | PMID
2DDPENTHL: 2-Dehydro-3-deoxy-L-arabinonate hydro-lyase | 2-Dehydro-3-deoxy-L-pentonate => 2,5-Dioxopentanoate + H2O | cytosol | 4.2.1.43 | A13Q_RS11035 or WP_000048190.1 | -
ASCBPL: L-ascorbate 6-phosphate lactonase | L-ascorbate-6-phosphate + H2O => 3-keto-L-gulonate-6-phosphate + H+ | cytosol | 3.1.1.- | A13Q_RS22350 | -
GALCTD: galactarate dehydratase | D-Galactarate => 5-Dehydro-4-deoxy-D-glucarate + H2O | cytosol | 4.2.1.42 | A13Q_RS05340 or (WP_000699467.1 or A13Q_RS01975 or A13Q_RS06210 or WP_001226594.1) | -
GLCRAL: 5-dehydro-4-deoxyglucarate aldolase | 5-Dehydro-4-deoxy-D-glucarate => 2-Hydroxy-3-oxopropanoate + Pyruvate | cytosol | 4.1.2.20 | A13Q_RS05350 | -
2DH3DGLCA: 2-dehydro-3-deoxyglucarate aldolase (EC 4.1.2.20) | 2-Hydroxy-3-oxopropanoate + Pyruvate <=> 2-Dehydro-3-deoxy-D-glucarate | cytosol | 4.1.2.20 | A13Q_RS05350 | -
GLCRD: glucarate dehydratase | D-glucarate(2-) => 5-Dehydro-4-deoxy-D-glucarate + H2O | cytosol | 4.2.1.40 | A13Q_RS07360 or WP_000098243.1 or WP_000211753.1 | -
GLCRHL: D-glucarate hydro-lyase | D-glucarate(2-) => 2-Dehydro-3-deoxy-D-glucarate + H2O | cytosol | 4.2.1.40 | WP_000211753.1 or WP_000098243.1 or A13Q_RS07360 | -
LGCN14LACH: L-Gulono-1,4-lactone lactonohydrolase | L-gulono-1,4-lactone + H2O <=> L-gulonate + H+ | cytosol | - | WP_000635534.1 | -